2702.166 (emmamglass/bacterialvaginosis_interactions): genome-scale metabolic model of Gardnerella vaginalis
File 2702.166.sbml in the GitHub repository emmamglass/bacterialvaginosis_interactions.

The model has 789 reactions, 851 metabolites and 383 genes. Metabolites by compartment: cytosol 738, extracellular 113.
The model file names no subsystems; reactions are grouped by the subsystem or pathway that their identifiers have in BiGG, VMH, KEGG or MetaCyc, so a group may be only a fragment of its pathway.

Subsystems (reactions, genes):
- Exchange and demand reactions: 114, 0
- Reactions with no subsystem: 85, 40
- Transport: 64, 0
- Purine metabolism: 61, 57
- Pyrimidine metabolism: 34, 35
- Fatty acid biosynthesis: 34, 5
- Metabolism of xenobiotics by cytochrome P450: 20, 2
- Glycolysis / Gluconeogenesis: 18, 23
- Phenylalanine, tyrosine and tryptophan biosynthesis: 15, 15
- Cysteine and methionine metabolism: 15, 18
- Arginine and proline metabolism: 14, 11
- Pentose phosphate pathway: 14, 18
- One carbon pool by folate: 14, 10
- Nicotinate and nicotinamide metabolism: 13, 15
- Glycine, serine and threonine metabolism: 12, 14
- Amino sugar and nucleotide sugar metabolism: 11, 9
- Pantothenate and CoA biosynthesis: 10, 6
- Starch and sucrose metabolism: 9, 15
- Porphyrin and chlorophyll metabolism: 9, 10
- Alanine, aspartate and glutamate metabolism: 9, 13
- Terpenoid backbone biosynthesis: 9, 6
- Peptidoglycan biosynthesis: 8, 6
- Folate biosynthesis: 8, 4
- Thiamine metabolism: 7, 5
- Ubiquinone and other terpenoid-quinone biosynthesis: 7, 4
- Phenylalanine metabolism: 6, 8
- Fructose and mannose metabolism: 6, 6
- Glycerophospholipid metabolism: 6, 5
- Drug metabolism - other enzymes: 6, 5
- Riboflavin metabolism: 5, 4
- Tyrosine metabolism: 5, 5
- Sphingolipid metabolism: 5, 4
- Propanoate metabolism: 5, 6
- Galactose metabolism: 4, 6
- Selenocompound metabolism: 4, 13
- Streptomycin biosynthesis: 4, 4
- Drug metabolism - cytochrome P450: 4, 2
- Valine, leucine and isoleucine degradation: 4, 3
- Glycerolipid metabolism: 4, 6
- Glyoxylate and dicarboxylate metabolism: 4, 5
- Pyruvate metabolism: 4, 4
- D-Glutamine and D-glutamate metabolism: 3, 5
- Nitrogen metabolism: 3, 6
- Methane metabolism: 3, 3
- Carbon fixation in photosynthetic organisms: 3, 4
- Vitamin B6 metabolism: 3, 2
- Lysine biosynthesis: 3, 6
- Aminobenzoate degradation: 3, 3
- Valine, leucine and isoleucine biosynthesis: 3, 3
- Taurine and hypotaurine metabolism: 3, 2
- Citrate cycle (TCA cycle): 2, 4
- Inositol phosphate metabolism: 2, 1
- Aminoacyl-tRNA biosynthesis: 2, 3
- Chloroalkane and chloroalkene degradation: 2, 4
- Naphthalene degradation: 2, 2
- Fatty Acid Degradation: 2, 3
- Butanoate metabolism: 2, 2
- Pentose and glucuronate interconversions: 2, 4
- Biotin metabolism: 2, 2
- Tryptophan metabolism: 2, 3
- D-Alanine metabolism: 2, 4
- Cyanoamino acid metabolism: 2, 1
- Glutathione metabolism: 2, 1
- Carotenoid biosynthesis: 2, 0
- hypotaurine degradation: 2, 0
- fructoselysine and psicoselysine degradation: 2, 0
- pyoverdine I biosynthesis: 2, 0
- archaetidylserine and archaetidylethanolamine biosynthesis: 2, 0
- base-degraded thiamine salvage: 1, 1
- Ascorbate and aldarate metabolism: 1, 1
- Biosynthesis of ansamycins: 1, 2
- Butirosin and neomycin biosynthesis: 1, 1
- Retinol metabolism: 1, 1
- pyruvate fermentation to acetate and lactate I: 1, 1
- superpathway of cytosolic glycolysis (plants), pyruvate dehydrogenase and TCA cycle: 1, 1
- superpathway of seleno-compound metabolism: 1, 2
- enterobacterial common antigen biosynthesis: 1, 1
- N-Glycan biosynthesis: 1, 2
- molybdenum cofactor biosynthesis: 1, 2
- Styrene degradation: 1, 2
- Sulfur metabolism: 1, 1
- Synthesis and degradation of ketone bodies: 1, 1
- Chlorocyclohexane and chlorobenzene degradation: 1, 1
- Fatty acid elongation: 1, 1
- Histidine metabolism: 1, 1
- cyanate degradation: 1, 1
- Steroid hormone biosynthesis: 1, 1
- Phenylpropanoid biosynthesis: 1, 1
- Glycosphingolipid biosynthesis - ganglio series: 1, 1
- S-methyl-5'-thioadenosine degradation III: 1, 1
- Limonene and pinene degradation: 1, 1
- Caprolactam degradation: 1, 1
- phosphopantothenate biosynthesis III (archaebacteria): 1, 0
- cellulose degradation I (cellulosome): 1, 0
- superpathway of ergosterol biosynthesis I: 1, 0
- superpathway of phospholipid biosynthesis I (bacteria): 1, 0
- acrylate degradation: 1, 0
- indole-3-acetate degradation: 1, 0
- L-proline biosynthesis II (from arginine): 1, 0
- poly(ribitol phosphate) wall teichoic acid biosynthesis I (B. subtilis): 1, 0
- beta-Alanine metabolism: 1, 0
- iron reduction and absorption: 1, 0
- hydrogen production I: 1, 0
- nitrogen fixation I (ferredoxin): 1, 0

Biomass reaction Biomass Reaction: 0.4 Protein biosynthesis + 0.15 RNA transcription + 0.05 DNA replication + 0.05 Lipid + 0.2 Cell Wall polymer + 0.2 Cofactor Pool + 20 H2O + 20 ATP => Biomass + 20 ADP + 20 Phosphate